Alanine and aspartate metabolism in Acinetobacter baumannii strain 470.1375
Subsystem of iCN718 strain model 470.1375, a genome-scale metabolic model of Acinetobacter baumannii strain 470.1375. It holds 8 reactions and 10 genes.

1. Alanyl-tRNA synthetase (ALATRS), EC 6.1.1.7
   L-Alanine + ATP C10H12N5O13P3 + TRNA(Ala) <-> L-Alanyl-tRNA(Ala) + AMP C10H12N5O7P + Diphosphate  (cytosol)
   Genes: ABAYE2595

2. Aspartate racemase (ASPR), EC 5.1.1.13
   D-Aspartate <-> L-Aspartate  (cytosol)
   Genes: ABAYE1354

3. Aspartate transaminase (ASPTA), EC 2.6.1.1
   2-Oxoglutarate + L-Aspartate <-> L-Glutamate + Oxaloacetate  (cytosol)
   Genes: ABAYE0951

4. Aspartyl-tRNA(Asn) amidotransferase (ASNTRAT), EC 6.3.5.6
   L-Aspartyl-tRNA(Asn) + ATP C10H12N5O13P3 + L-Glutamine + H2O <-> ADP C10H12N5O10P2 + L-Asparaginyl-tRNA(Asn) + L-Glutamate + H+ + Phosphate  (cytosol)
   Genes: gatB and ABAYE0698 and ABAYE0699

5. Aspartyl-tRNA synthetase (ASPTRS), EC 6.1.1.12, 6.1.1.23
   L-Aspartate + ATP C10H12N5O13P3 + TRNA(Asp) -> AMP C10H12N5O7P + L-Aspartyl-tRNA(Asp) + Diphosphate  (cytosol)
   Genes: ABAYE0588

6. Asparagine synthase (glutamine-hydrolysing) (ASNS1), EC 6.3.5.4
   L-Aspartate + ATP C10H12N5O13P3 + L-Glutamine + H2O -> AMP C10H12N5O7P + L-Asparagine + L-Glutamate + H+ + Diphosphate  (cytosol)

7. L-asparaginase (ASNN), EC 3.5.1.1, 3.5.1.38, 3.5.5.4
   L-Asparagine + H2O -> L-Aspartate + Ammonium  (cytosol)
   Genes: ABAYE3351 or ABAYE2188

8. Nalpha-(beta-alanyl)-L-histidine hydrolase IR (NBAHH_ir)
   L-Carnosine + H2O -> Beta-Alanine + L-Histidine  (cytosol)
   Genes: ABAYE1209